Cholesterol metabolism in Saccharomyces cerevisiae S288C
Subsystem of Published model iMM904, a genome-scale metabolic model of Saccharomyces cerevisiae S288C. It holds 5 reactions and 5 genes.
The model file names no subsystems; reactions are grouped by the subsystem or pathway that their identifiers have in BiGG, VMH, KEGG or MetaCyc, so a group may be only a fragment of its pathway.

1. farnesyltranstransferase (FRTT), EC 2.5.1.29
   Farnesyl diphosphate + Isopentenyl diphosphate -> Geranylgeranyl diphosphate + Diphosphate  (cytosol)
   Genes: BTS1 [YPL069C]

2. Hydroxymethylglutaryl CoA synthase (HMGCOAS), EC 2.3.3.10
   CoA + H + Hydroxymethylglutaryl CoA <-> Acetoacetyl CoA + Acetyl CoA + H2O  (cytosol)
   Genes: ERG13 [YML126C]

3. Hydroxymethylglutaryl CoA synthase mitochondrial (HMGCOASm), EC 2.3.3.10
   CoA + H + Hydroxymethylglutaryl CoA <-> Acetoacetyl CoA + Acetyl CoA + H2O  (mitochondria)
   Genes: ERG13 [YML126C]

4. cytochrome P450 lanosterol 14 alpha demethylase NADP (LNS14DM)
   2 H + Lanosterol + 3 Nicotinamide adenine dinucleotide phosphate reduced + 3 O2 -> 4 4 dimethylcholesta 8 14 24 trienol + Formate + 4 H2O + 3 NADP+  (cytosol)
   Genes: ERG11 [YHR007C] and NCP1 [YHR042W]

5. Squalene epoxidase endoplasmic reticular NADP (SQLEr), EC 1.14.13.132, 1.14.14.17, 1.14.99.7
   H + Nicotinamide adenine dinucleotide phosphate reduced + O2 + Squalene -> S Squalene 2 3 epoxide + H2O + NADP+  (endoplasmic_Reticulum)
   Genes: ERG1 [YGR175C] and NCP1 [YHR042W]

Genes: BTS1, ERG13, ERG11, NCP1, ERG1